One subsystem of Clostridium difficile 630 (csbl/Jenior_CdifficileGENRE_2021), a genome-scale metabolic model of Clostridioides difficile 630: 4 reactions and 6 genes.
The model file names no subsystems; reactions are grouped by the subsystem or pathway that their identifiers have in BiGG, VMH, KEGG or MetaCyc, so a group may be only a fragment of its pathway.

reaction | equation | compartment | EC | gene rule | PMID
Malonyl-CoA:pyruvate carboxytransferase | Pyruvate + Malonyl-CoA <-> Acetyl-CoA + Oxaloacetate | cytosol | 2.1.3.1 | 272563.8.peg.202 | -
2-Hydroxybutyrate:NAD+ oxidoreductase | NAD + 2-Hydroxybutyrate <-> NADH + H+ + 2-Oxobutyrate | cytosol | 1.1.1.27 | 272563.8.peg.2278 | -
propanoyl-CoA:formate C-propanoyltransferase | CoA + 2-Oxobutyrate <-> Formate + Propionyl-CoA | cytosol | 2.3.1.-, 2.3.1.54 | 272563.8.peg.1175 or 272563.8.peg.3435 or 272563.8.peg.796 | -
Propanoate:CoA ligase (ADP-forming) | ADP + Phosphate + Propionyl-CoA -> ATP + CoA + Propionate | cytosol | 6.2.1.13 | 272563.8.peg.128 | -

Subsystem: Propanoate metabolism